Glucosinolate biosynthesis in Cronobacter sakazakii ES15
Subsystem of Path2Models BMID000000142503, a genome-scale metabolic model of Cronobacter sakazakii ES15. It holds 3 reactions and 3 genes.
The model assigns no subsystems; reactions are grouped by the KEGG pathway of their KEGG reaction, so a group may be only a fragment of its pathway. Arrows are two-way because the pipeline did not curate directions.

reaction | equation | compartment | EC | gene rule | PMID
MNXR32586_i: L-Valine:2-oxoglutarate aminotransferase | 3-methyl-2-oxobutanoate + L-glutamate <-> L-valine zwitterion + 2-oxoglutarate | intracellular | 2.6.1.42, 2.6.1.6 | ES15_3710 or ES15_0126 or ES15_1184 | -
MNXR31743_i: L-Isoleucine:2-oxoglutarate aminotransferase | 2-oxoglutarate + L-isoleucine zwitterion <-> (S)-3-methyl-2-oxovalerate + L-glutamate | intracellular | 2.6.1.42, 2.6.1.67 | ES15_3710 | -
MNXR31792_i: L-Leucine:2-oxoglutarate aminotransferase | 4-methyl-2-oxopentanoate + L-glutamate <-> L-leucine zwitterion + 2-oxoglutarate | intracellular | 2.6.1.42, 2.6.1.6, 2.6.1.67 | ES15_3710 | -

Genes: ES15_3710, ES15_0126, ES15_1184